One subsystem of blankName (saracardoso/Metabolic_Models), a genome-scale metabolic model of Homo sapiens: 242 reactions (part 2 of 2).

reaction | equation | compartment | EC | gene rule | PMID
Metabolism (Formation/Degradation) of LysCysHis | 2 H2O + Lysyl-Cysteinyl-Histidine -> cysteine + histidine + lysine | cytosol | - | - | - Closed in the default model.
Metabolism (Formation/Degradation) of LysGlnPhe | 2 H2O + Lysyl-Glutaminyl-Phenylalanine -> glutamine + lysine + phenylalanine | cytosol | - | - | - Closed in the default model.
Metabolism (Formation/Degradation) of LysGluGlu | 2 H2O + Lysyl-Glutamyl-Glutamate -> 2 glutamate + lysine | cytosol | - | - | - Closed in the default model.
Metabolism (Formation/Degradation) of LysLysLys | 2 H2O + Lysyl-Lysyl-Lysine -> 3 lysine | cytosol | - | - | - Closed in the default model.
Metabolism (Formation/Degradation) of LysPheIle | 2 H2O + Lysyl-Phenylalanyl-Isoleucine -> isoleucine + lysine + phenylalanine | cytosol | - | - | - Closed in the default model.
Metabolism (Formation/Degradation) of LysTrpArg | 2 H2O + Lysyl-Tryptophanyl-Arginine -> arginine + lysine + tryptophan | cytosol | - | - | - Closed in the default model.
Metabolism (Formation/Degradation) of LystyrIle | 2 H2O + Lysyl-Tyrosyl-Isoleucine -> isoleucine + lysine + tyrosine | cytosol | - | - | - Closed in the default model.
Metabolism (Formation/Degradation) of LysValPhe | 2 H2O + Lysyl-Valyl-Phenylalanine -> lysine + phenylalanine + valine | cytosol | - | - | - Closed in the default model.
Metabolism (Formation/Degradation) of LysValTrp | 2 H2O + Lysyl-Valyl-Tryptophan -> lysine + tryptophan + valine | cytosol | - | - | - Closed in the default model.
Metabolism (Formation/Degradation) of MetArgLeu | 2 H2O + Methionyl-Arginyl-Leucine -> arginine + leucine + methionine | cytosol | - | - | - Closed in the default model.
Metabolism (Formation/Degradation) of MetAsntyr | 2 H2O + Methionyl-Asparaginyl-Tyrosine -> asparagine + methionine + tyrosine | cytosol | - | - | - Closed in the default model.
Metabolism (Formation/Degradation) of MetGlntyr | 2 H2O + Methionyl-Glutaminyl-Tyrosine -> glutamine + methionine + tyrosine | cytosol | - | - | - Closed in the default model.
Metabolism (Formation/Degradation) of MetGlyArg | 2 H2O + Methionyl-Glycyl-Arginine -> arginine + glycine + methionine | cytosol | - | - | - Closed in the default model.
Metabolism (Formation/Degradation) of MetHisLys | 2 H2O + Methionyl-Histidyl-Lysine -> histidine + lysine + methionine | cytosol | - | - | - Closed in the default model.
Metabolism (Formation/Degradation) of MetMetIle | 2 H2O + Methionyl-Methionyl-Isoleucine -> isoleucine + 2 methionine | cytosol | - | - | - Closed in the default model.
Metabolism (Formation/Degradation) of MetPheArg | 2 H2O + Methionyl-Phenylalanyl-Arginine -> arginine + methionine + phenylalanine | cytosol | - | - | - Closed in the default model.
Metabolism (Formation/Degradation) of MetTrpPhe | 2 H2O + Methionyl-Tryptophanyl-Phenylalanine -> methionine + phenylalanine + tryptophan | cytosol | - | - | - Closed in the default model.
Metabolism (Formation/Degradation) of PheAsnMet | 2 H2O + Phenylalanyl-Asparaginyl-Methionine -> asparagine + methionine + phenylalanine | cytosol | - | - | - Closed in the default model.
Metabolism (Formation/Degradation) of PheAsp | H2O + Phenylalanyl-Aspartate -> aspartate + phenylalanine | cytosol | - | - | - Closed in the default model.
Metabolism (Formation/Degradation) of PheGlnPhe | 2 H2O + Phenylalanyl-Glutaminyl-Phenylalanine -> glutamine + 2 phenylalanine | cytosol | - | - | - Closed in the default model.
Metabolism (Formation/Degradation) of PheLeu | H2O + Phenylalanyl-Leucine -> leucine + phenylalanine | cytosol | - | - | - Closed in the default model.
Metabolism (Formation/Degradation) of PheLeuAsp | 2 H2O + Phenylalanyl-Leucyl-Aspartate -> aspartate + leucine + phenylalanine | cytosol | - | - | - Closed in the default model.
Metabolism (Formation/Degradation) of PheLeuHis | 2 H2O + Phenylalanyl-Leucyl-Histidine -> histidine + leucine + phenylalanine | cytosol | - | - | - Closed in the default model.
Metabolism (Formation/Degradation) of PheLysAla | 2 H2O + Phenylalanyl-Lysyl-Alanine -> alanine + lysine + phenylalanine | cytosol | - | - | - Closed in the default model.
Metabolism (Formation/Degradation) of PheLysPro | 2 H2O + Phenylalanyl-Lysyl-Proline -> lysine + phenylalanine + proline | cytosol | - | - | - Closed in the default model.
Metabolism (Formation/Degradation) of PhePhe | H2O + Phenylalanyl-Phenylalanine -> 2 phenylalanine | cytosol | - | - | - Closed in the default model.
Metabolism (Formation/Degradation) of PhePheAsn | 2 H2O + Phenylalanyl-Phenylalaninyl-Asparagine -> asparagine + 2 phenylalanine | cytosol | - | - | - Closed in the default model.
Metabolism (Formation/Degradation) of PhePheThr | 2 H2O + Phenylalanyl-Phenylalaninyl-Threonine -> 2 phenylalanine + threonine | cytosol | - | - | - Closed in the default model.
Metabolism (Formation/Degradation) of PheProArg | 2 H2O + Phenylalanyl-Prolyl-Arginine -> arginine + phenylalanine + proline | cytosol | - | - | - Closed in the default model.
Metabolism (Formation/Degradation) of PheSerTrp | 2 H2O + Phenylalanyl-Seryl-Tryptophan -> phenylalanine + serine + tryptophan | cytosol | - | - | - Closed in the default model.
Metabolism (Formation/Degradation) of PheThrLys | 2 H2O + Phenylalanyl-Threonyl-Lysine -> lysine + phenylalanine + threonine | cytosol | - | - | - Closed in the default model.
Metabolism (Formation/Degradation) of PheTrpLeu | 2 H2O + Phenylalanyl-Tryptophanyl-Leucine -> leucine + phenylalanine + tryptophan | cytosol | - | - | - Closed in the default model.
Metabolism (Formation/Degradation) of Phetyr | H2O + Phenylalanyl-Tyrosine -> phenylalanine + tyrosine | cytosol | - | - | - Closed in the default model.
Metabolism (Formation/Degradation) of PhetyrGln | 2 H2O + Phenylalanyl-Tyrosinyl-Glutamine -> glutamine + phenylalanine + tyrosine | cytosol | - | - | - Closed in the default model.
Metabolism (Formation/Degradation) of PhetyrLys | 2 H2O + Phenylalanyl-Tyrosinyl-Lysine -> lysine + phenylalanine + tyrosine | cytosol | - | - | - Closed in the default model.
Metabolism (Formation/Degradation) of ProArgAsp | 2 H2O + Prolyl-Arginyl-Aspartate -> arginine + aspartate + proline | cytosol | - | - | - Closed in the default model.
Metabolism (Formation/Degradation) of ProArgCys | 2 H2O + Prolyl-Arginyl-Cysteine -> arginine + cysteine + proline | cytosol | - | - | - Closed in the default model.
Metabolism (Formation/Degradation) of ProAsnCys | 2 H2O + Prolyl-Asparaginyl-Cysteine -> asparagine + cysteine + proline | cytosol | - | - | - Closed in the default model.
Metabolism (Formation/Degradation) of ProCys | H2O + Prolyl-Cysteine -> cysteine + proline | cytosol | - | - | - Closed in the default model.
Metabolism (Formation/Degradation) of ProGlnPro | 2 H2O + Prolyl-Glutaminyl-Proline -> glutamine + 2 proline | cytosol | - | - | - Closed in the default model.
Metabolism (Formation/Degradation) of ProGluLys | 2 H2O + Prolyl-Glutamatsyl-Lysine -> glutamate + lysine + proline | cytosol | - | - | - Closed in the default model.
Metabolism (Formation/Degradation) of ProHis | H2O + Prolyl-Histidine -> histidine + proline | cytosol | - | - | - Closed in the default model.
Metabolism (Formation/Degradation) of ProHistyr | 2 H2O + Prolyl-Histidyl-Tyrosine -> H+ + histidine + proline + tyrosine | cytosol | - | - | - Closed in the default model.
Metabolism (Formation/Degradation) of ProLeuArg | 2 H2O + Prolyl-Leucyl-Arginine -> arginine + leucine + proline | cytosol | - | - | - Closed in the default model.
Metabolism (Formation/Degradation) of ProLysPro | 2 H2O + Prolyl-Lysyl-Proline -> lysine + 2 proline | cytosol | - | - | - Closed in the default model.
Metabolism (Formation/Degradation) of ProPhe | H2O + Prolyl-Phenylalanine -> phenylalanine + proline | cytosol | - | - | - Closed in the default model.
Metabolism (Formation/Degradation) of ProProArg | 2 H2O + Prolyl-Prolyl-Arginine -> arginine + 2 proline | cytosol | - | - | - Closed in the default model.
Metabolism (Formation/Degradation) of ProProPro | 2 H2O + Prolyl-Prolyl-Proline -> 3 proline | cytosol | - | - | - Closed in the default model.
Metabolism (Formation/Degradation) of ProTrpLys | 2 H2O + Prolyl-Tryptophanyl-Lysine -> lysine + proline + tryptophan | cytosol | - | - | - Closed in the default model.
Metabolism (Formation/Degradation) of ProTrpThr | 2 H2O + Prolyl-Tryptophanyl-Threonine -> proline + threonine + tryptophan | cytosol | - | - | - Closed in the default model.
Metabolism (Formation/Degradation) of ProValGln | 2 H2O + Prolyl-Valyl-Glutamine -> glutamine + proline + valine | cytosol | - | - | - Closed in the default model.
Metabolism (Formation/Degradation) of SerArgAla | 2 H2O + Seryl-Arginyl-Alanine -> alanine + arginine + serine | cytosol | - | - | - Closed in the default model.
Metabolism (Formation/Degradation) of SerArgTrp | 2 H2O + Seryl-Arginyl-Tryptophan -> arginine + serine + tryptophan | cytosol | - | - | - Closed in the default model.
Metabolism (Formation/Degradation) of SerCysArg | 2 H2O + Seryl-Cysteinyl-Arginine -> arginine + cysteine + serine | cytosol | - | - | - Closed in the default model.
Metabolism (Formation/Degradation) of SerGlyGlu | 2 H2O + Seryl-Glycyl-Glutamate -> glutamate + glycine + serine | cytosol | - | - | - Closed in the default model.
Metabolism (Formation/Degradation) of SerLysHis | 2 H2O + Seryl-Lysyl-Histidine -> histidine + lysine + serine | cytosol | - | - | - Closed in the default model.
Metabolism (Formation/Degradation) of SerPheLys | 2 H2O + Seryl-Phenylalanyl-Lysine -> lysine + phenylalanine + serine | cytosol | - | - | - Closed in the default model.
Metabolism (Formation/Degradation) of SerTrpHis | 2 H2O + Seryl-Tryptophanyl-Histidine -> histidine + serine + tryptophan | cytosol | - | - | - Closed in the default model.
Metabolism (Formation/Degradation) of ThrArgtyr | 2 H2O + Threonyl-Arginyl-Tyrosine -> arginine + threonine + tyrosine | cytosol | - | - | - Closed in the default model.
Metabolism (Formation/Degradation) of ThrAsntyr | 2 H2O + Threonyl-Asparaginyl-Tyrosine -> asparagine + threonine + tyrosine | cytosol | - | - | - Closed in the default model.
Metabolism (Formation/Degradation) of ThrGlnGlu | 2 H2O + Threonyl-Glutaminyl-Glutamate -> glutamate + glutamine + threonine | cytosol | - | - | - Closed in the default model.
Metabolism (Formation/Degradation) of ThrGlntyr | 2 H2O + Threonyl-Glutaminyl-Tyrosine -> glutamine + threonine + tyrosine | cytosol | - | - | - Closed in the default model.
Metabolism (Formation/Degradation) of ThrHisHis | 2 H2O + Threonyl-Histidinyl-Histidine -> 2 histidine + threonine | cytosol | - | - | - Closed in the default model.
Metabolism (Formation/Degradation) of ThrIleArg | 2 H2O + Threonyl-Isoleucyl-Arginine -> arginine + isoleucine + threonine | cytosol | - | - | - Closed in the default model.
Metabolism (Formation/Degradation) of ThrMetArg | 2 H2O + Threonyl-Methionyl-Arginine -> arginine + methionine + threonine | cytosol | - | - | - Closed in the default model.
Metabolism (Formation/Degradation) of ThrPheArg | 2 H2O + Threonyl-Phenylalanyl-Arginine -> arginine + phenylalanine + threonine | cytosol | - | - | - Closed in the default model.
Metabolism (Formation/Degradation) of ThrSerArg | 2 H2O + Threonyl-Seryl-Arginine -> arginine + serine + threonine | cytosol | - | - | - Closed in the default model.
Metabolism (Formation/Degradation) of ThrThrArg | 2 H2O + Threonyl-Threonyl-Arginine -> arginine + 2 threonine | cytosol | - | - | - Closed in the default model.
Metabolism (Formation/Degradation) of ThrtyrMet | 2 H2O + Threonyl-Tyrosyl-Methionine -> methionine + threonine + tyrosine | cytosol | - | - | - Closed in the default model.
Metabolism (Formation/Degradation) of TrpAlaPro | 2 H2O + Tryptophanyl-Alanyl-Proline -> alanine + proline + tryptophan | cytosol | - | - | - Closed in the default model.
Metabolism (Formation/Degradation) of TrpArgAla | 2 H2O + Tryptophanyl-Arginyl-Alanine -> alanine + arginine + tryptophan | cytosol | - | - | - Closed in the default model.
Metabolism (Formation/Degradation) of TrpAspAsp | 2 H2O + Tryptophanyl-Aspartyl-Aspartate -> 2 aspartate + tryptophan | cytosol | - | - | - Closed in the default model.
Metabolism (Formation/Degradation) of TrpGlnGln | 2 H2O + Tryptophanyl-Glutaminyl-Glutamine -> 2 glutamine + tryptophan | cytosol | - | - | - Closed in the default model.
Metabolism (Formation/Degradation) of TrpGluGly | 2 H2O + Tryptophanyl-Glutamyl-Glycine -> glutamate + glycine + tryptophan | cytosol | - | - | - Closed in the default model.
Metabolism (Formation/Degradation) of TrpGluLeu | 2 H2O + Tryptophanyl-Glutamyl-Leucine -> glutamate + leucine + tryptophan | cytosol | - | - | - Closed in the default model.
Metabolism (Formation/Degradation) of TrpGluPro | 2 H2O + Tryptophanyl-Glutamyl-Proline -> glutamate + proline + tryptophan | cytosol | - | - | - Closed in the default model.
Metabolism (Formation/Degradation) of TrpGlutyr | 2 H2O + Tryptophanyl-Glutamyl-Tyrosine -> glutamate + tryptophan + tyrosine | cytosol | - | - | - Closed in the default model.
Metabolism (Formation/Degradation) of TrpGlyVal | 2 H2O + Tryptophanyl-Glycyl-Valine -> glycine + tryptophan + valine | cytosol | - | - | - Closed in the default model.
Metabolism (Formation/Degradation) of TrpHisMet | 2 H2O + Tryptophanyl-Histidyl-Methionine -> histidine + methionine + tryptophan | cytosol | - | - | - Closed in the default model.
Metabolism (Formation/Degradation) of TrpIleLys | 2 H2O + Tryptophanyl-Isoleucyl-Lysine -> isoleucine + lysine + tryptophan | cytosol | - | - | - Closed in the default model.
Metabolism (Formation/Degradation) of TrpIleTrp | 2 H2O + Tryptophanyl-Isoleucyl-Tryptophan -> isoleucine + 2 tryptophan | cytosol | - | - | - Closed in the default model.
Metabolism (Formation/Degradation) of TrpLeuVal | 2 H2O + Tryptophanyl-Leucyl-Valine -> leucine + tryptophan + valine | cytosol | - | - | - Closed in the default model.
Metabolism (Formation/Degradation) of TrpLys | H2O + Tryptophanyl-Lysine -> lysine + tryptophan | cytosol | - | - | - Closed in the default model.
Metabolism (Formation/Degradation) of TrpMetArg | 2 H2O + Tryptophanyl-Methionyl-Arginine -> arginine + methionine + tryptophan | cytosol | - | - | - Closed in the default model.
Metabolism (Formation/Degradation) of TrpMetVal | 2 H2O + Tryptophanyl-Methionyl-Valine -> methionine + tryptophan + valine | cytosol | - | - | - Closed in the default model.
Metabolism (Formation/Degradation) of TrpPhe | H2O + Tryptophanyl-Phenylalanine -> phenylalanine + tryptophan | cytosol | - | - | - Closed in the default model.
Metabolism (Formation/Degradation) of TrpProLeu | 2 H2O + Tryptophanyl-Prolyl-Leucine -> leucine + proline + tryptophan | cytosol | - | - | - Closed in the default model.
Metabolism (Formation/Degradation) of TrpProVal | 2 H2O + Tryptophanyl-Prolyl-Valine -> proline + tryptophan + valine | cytosol | - | - | - Closed in the default model.
Metabolism (Formation/Degradation) of TrpSertyr | 2 H2O + Tryptophanyl-Seryl-Tyrosine -> serine + tryptophan + tyrosine | cytosol | - | - | - Closed in the default model.
Metabolism (Formation/Degradation) of TrpThrGlu | 2 H2O + Tryptophanyl-Threonyl-Glutamate -> glutamate + threonine + tryptophan | cytosol | - | - | - Closed in the default model.
Metabolism (Formation/Degradation) of TrpThrIle | 2 H2O + Tryptophanyl-Threonyl-Isoleucine -> isoleucine + threonine + tryptophan | cytosol | - | - | - Closed in the default model.
Metabolism (Formation/Degradation) of TrpThrtyr | 2 H2O + Tryptophanyl-Threonyl-Tyrosine -> threonine + tryptophan + tyrosine | cytosol | - | - | - Closed in the default model.
Metabolism (Formation/Degradation) of TrptyrGln | 2 H2O + Tryptophanyl-Tyrosyl-Glutamine -> glutamine + tryptophan + tyrosine | cytosol | - | - | - Closed in the default model.
Metabolism (Formation/Degradation) of Trptyrtyr | 2 H2O + Tryptophanyl-Tyrosyl-Tyrosine -> tryptophan + 2 tyrosine | cytosol | - | - | - Closed in the default model.
Metabolism (Formation/Degradation) of TrpValAsp | 2 H2O + Tryptophanyl-Valyl-Aspartate -> aspartate + tryptophan + valine | cytosol | - | - | - Closed in the default model.
Metabolism (Formation/Degradation) of TyrAla | H2O + Tyrosyl-Alanine -> alanine + tyrosine | cytosol | - | - | - Closed in the default model.
Metabolism (Formation/Degradation) of TyrAlaPhe | 2 H2O + Tyrosyl-Alaninyl-Phenylalanine -> alanine + phenylalanine + tyrosine | cytosol | - | - | - Closed in the default model.
Metabolism (Formation/Degradation) of TyrArgGlu | 2 H2O + Tyrosyl-Arginyl-Glutamate -> arginine + glutamate + tyrosine | cytosol | - | - | - Closed in the default model.
Metabolism (Formation/Degradation) of TyrArgSer | 2 H2O + Tyrosyl-Arginyl-Serine -> arginine + serine + tyrosine | cytosol | - | - | - Closed in the default model.
Metabolism (Formation/Degradation) of TyrAspArg | 2 H2O + Tyrosyl-Aspartyl-Arginine -> arginine + aspartate + tyrosine | cytosol | - | - | - Closed in the default model.
Metabolism (Formation/Degradation) of TyrCysGly | 2 H2O + Tyrosyl-Cysteinyl-Glycine -> cysteine + glycine + tyrosine | cytosol | - | - | - Closed in the default model.
Metabolism (Formation/Degradation) of TyrCysThr | 2 H2O + Tyrosyl-Cysteinyl-Threonine -> cysteine + threonine + tyrosine | cytosol | - | - | - Closed in the default model.
Metabolism (Formation/Degradation) of TyrGlu | H2O + Tyrosyl-Glutamate -> glutamate + tyrosine | cytosol | - | - | - Closed in the default model.
Metabolism (Formation/Degradation) of TyrLeuArg | 2 H2O + Tyrosyl-Leucyl-Arginine -> arginine + leucine + tyrosine | cytosol | - | - | - Closed in the default model.
Metabolism (Formation/Degradation) of TyrPhetyr | 2 H2O + Tyrosyl-Phenylalanyl-Tyrosine -> phenylalanine + 2 tyrosine | cytosol | - | - | - Closed in the default model.
Metabolism (Formation/Degradation) of TyrThr | H2O + Tyrosyl-Threonine -> threonine + tyrosine | cytosol | - | - | - Closed in the default model.
Metabolism (Formation/Degradation) of TyrTrpPhe | 2 H2O + Tyrosyl-Tryptophanyl-Phenylalanine -> phenylalanine + tryptophan + tyrosine | cytosol | - | - | - Closed in the default model.
Metabolism (Formation/Degradation) of Tyrtyr | H2O + Tyrosyl-Tyrosine -> 2 tyrosine | cytosol | - | - | - Closed in the default model.
Metabolism (Formation/Degradation) of TyrValMet | 2 H2O + Tyrosyl-Valyl-Methionine -> methionine + tyrosine + valine | cytosol | - | - | - Closed in the default model.
Metabolism (Formation/Degradation) of ValArgGly | 2 H2O + Valyl-Arginyl-Glycine -> arginine + glycine + valine | cytosol | - | - | - Closed in the default model.
Metabolism (Formation/Degradation) of ValHisAsn | 2 H2O + Valyl-Histidyl-Asparagine -> asparagine + histidine + valine | cytosol | - | - | - Closed in the default model.
Metabolism (Formation/Degradation) of ValLeuPhe | 2 H2O + Valyl-Leucyl-Phenylalanine -> leucine + phenylalanine + valine | cytosol | - | - | - Closed in the default model.
Metabolism (Formation/Degradation) of ValLystyr | 2 H2O + Valyl-Lysyl-Tyrosine -> lysine + tyrosine + valine | cytosol | - | - | - Closed in the default model.
Metabolism (Formation/Degradation) of ValPheArg | 2 H2O + Valyl-Phenylalanyl-Arginine -> arginine + phenylalanine + valine | cytosol | - | - | - Closed in the default model.
Metabolism (Formation/Degradation) of ValProTrp | 2 H2O + Valyl-Prolyl-Tryptophan -> proline + tryptophan + valine | cytosol | - | - | - Closed in the default model.
Metabolism (Formation/Degradation) of ValSerArg | 2 H2O + Valyl-Seryl-Arginine -> arginine + serine + valine | cytosol | - | - | - Closed in the default model.
Metabolism (Formation/Degradation) of ValTrpPhe | 2 H2O + Valyl-Tryptophanyl-Phenylalanine -> phenylalanine + tryptophan + valine | cytosol | - | - | - Closed in the default model.
Metabolism (Formation/Degradation) of ValTrpVal | 2 H2O + Valyl-Tryptophanyl-Valine -> tryptophan + 2 valine | cytosol | - | - | - Closed in the default model.
Metabolism (Formation/Degradation) of ValVal | H2O + Valyl-Valine -> 2 valine | cytosol | - | - | - Closed in the default model.
Metabolism (Formation/Degradation) of TrpGlyAsp | 2 H2O + Tryptophanyl-Glycyl-Aspartate -> aspartate + glycine + tryptophan | cytosol | - | - | - Closed in the default model.

Subsystem: Peptide metabolism